Path2Models BMID000000142323: Biosynthesis of type II polyketide products
Organism: Alteromonas macleodii (strain Balearic Sea AD45)
1 reaction and 1 gene.
The model assigns no subsystems; reactions are grouped by the KEGG pathway of their KEGG reaction, so a group may be only a fragment of its pathway. Arrows are two-way because the pipeline did not curate directions.

- 2 H(+) + NADH(2-) + flavin mononucleotide ⇌ FMNH2 + NAD(+) in the intracellular. FMNH2:NAD+ oxidoreductase (EC 1.5.1.-, 1.5.1.29, 1.5.1.39, 1.5.1.41, 1.5.1.42), encoded by AMBAS45_17345.